Empty model structure (CompBtBs/DenoisingFBA): Sterol Metabolism
Organism: an organism or community that the file does not name
3 reactions and 4 genes.
The model file names no subsystems; reactions are grouped by the subsystem or pathway that their identifiers have in BiGG, VMH, KEGG or MetaCyc, so a group may be only a fragment of its pathway.

1. Lanosterol synthase (LNSTLS), EC 5.4.99.7
   S Squalene 2 3 epoxide => Lanosterol  (cytosol)
   Genes: G_ENSG00000160285 [LSS]

2. C 3 sterol dehydrogenase  4 methylzymosterol (C3STDH1), EC 5.3.3.1
   4-Methylzymosterol-intermediate-1 + NADc => 3 keto 4 methylzymosterol + CO2c + Hc + NADHc  (cytosol)
   Genes: G_ENSG00000147383 [NSDHL]

3. C 14 sterol reductase (C14STR)
   4,4-dimethylcholesta-8-14-24-trienol + Hc + NADPHc => 4,4-dimethylzymosterol + NADPc  (cytosol)
   Genes: G_ENSG00000143815 [LBR] or G_ENSG00000149809 [TM7SF2]